Zea_mays_SEED_model (pascalschlaepferprivate/fba_model_tests): Glutathione metabolism
Organism: Zea mays
7 reactions and 5 genes.
The model file names no subsystems; reactions are grouped by the subsystem or pathway that their identifiers have in BiGG, VMH, KEGG or MetaCyc, so a group may be only a fragment of its pathway.

reaction | equation | compartment | EC | gene rule | PMID
rxn00086_c0: glutathione:NADP+ oxidoreductase | NADP + 2 GSH ⇌ NADPH + H+ + Oxidized glutathione | cytosol_0 | 1.6.4.2, 1.8.1.7 | LOC541986 | -
rxn00086_d0: glutathione:NADP+ oxidoreductase | NADP + 2 GSH ⇌ NADPH + H+ + Oxidized glutathione | stroma_0 | 1.6.4.2, 1.8.1.7 | LOC541986 | -
rxn00086_m0: glutathione:NADP+ oxidoreductase | NADP + 2 GSH ⇌ NADPH + H+ + Oxidized glutathione | mitochondria_0 | 1.6.4.2, 1.8.1.7 | LOC541986 | -
rxn15022_c0: Isocitrate NADP plus oxidoreductase decarboxylating | NADP + D-threo-Isocitric acid → NADPH + CO2 + 2-Oxoglutarate | cytosol_0 | 1.1.1.42 | LOC100191657 or LOC100217128 or LOC100274592 or LOC100272371 | -
rxn15022_d0: Isocitrate NADP plus oxidoreductase decarboxylating d0 | NADP + D-threo-Isocitric acid → NADPH + CO2 + 2-Oxoglutarate | stroma_0 | 1.1.1.42 | LOC100274592 or LOC100272371 or LOC100217128 or LOC100191657 | -
rxn15022_m0: Isocitrate NADP plus oxidoreductase decarboxylating m0 | NADP + D-threo-Isocitric acid → NADPH + CO2 + 2-Oxoglutarate | mitochondria_0 | 1.1.1.42 | LOC100274592 or LOC100272371 or LOC100217128 or LOC100191657 | -
rxn15022_x0: Isocitrate NADP plus oxidoreductase decarboxylating x0 | NADP + D-threo-Isocitric acid → NADPH + CO2 + 2-Oxoglutarate | peroxisome_0 | 1.1.1.42 | LOC100272371 or LOC100274592 or LOC100191657 or LOC100217128 | -